Valine, leucine, and isoleucine metabolism in Escherichia coli KTE228
Subsystem of AGORA2 Escherichia coli KTE228, a genome-scale metabolic model of Escherichia coli KTE228, version 2.01. It holds 32 reactions and 37 genes.

reaction | equation | compartment | EC | gene rule | PMID
acyl-CoA dehydrogenase (Isobutiryl-CoA) | 2 isobutyryl-CoA(4-) + O2 => 2 2-Methylprop-2-enoyl-CoA + 2 H2O | cytosol | 1.3.8.1 | A17U_RS04860 | -
(2S)-alpha-Leucine 2,3-aminomutase | L-leucine <=> (3R)-beta-Leucine | cytosol | - | A17U_RS17420 | -
dihydroxy-acid dehydratase (2,3-dihydroxy-3-methylbutanoate) | (R)-2,3-Dihydroxy-3-methylbutanoate => 3-methyl-2-oxobutanoate + H2O | cytosol | 4.2.1.9 | 1181774.3.3052.peg | -
3-methyl-2-oxobutanoate synthase | 3-Carboxy-3-hydroxy-4-methylpentanoate + CoA + H+ <=> 3-methyl-2-oxobutanoate + Acetyl-CoA + H2O | cytosol | 2.3.3.13, 4.1.3.12 | 1181774.3.3826.peg | -
Valine Transaminase | 2-Oxoglutarate + L-valine <=> 3-methyl-2-oxobutanoate + L-glutamate | cytosol | 2.6.1.42, 2.6.1.6 | 1181774.3.3051_18.peg | -
Valine-pyruvate aminotransferase, reversible | Pyruvate + L-valine <=> 3-methyl-2-oxobutanoate + L-alanine | cytosol | 2.6.1.66 | 1181774.3.2848.peg | -
Isoleucine Transaminase | 2-Oxoglutarate + L-isoleucine <=> 3-methyl-2-oxopentanoate + L-glutamate | cytosol | 2.6.1.42 | 1181774.3.3051_18.peg | -
2-oxoisovalerate dehydrogenase (acylating; 3-methyl-2-oxopentanoate) | 3-methyl-2-oxopentanoate + CoA + NAD+ => 2-methylbutanoyl-CoA(4-) + CO2 + NADH | cytosol | 1.2.1.25 | - | -
(S)-2-methylbutanoyl-CoA:oxygen 2,3-oxidoreductase | 2 2-methylbutanoyl-CoA(4-) + O2 => 2 2-methylcrotonoyl-CoA(4-) + 2 H2O | cytosol | 1.3.8.1 | A17U_RS04860 | -
Leucine Transaminase | 2-Oxoglutarate + L-leucine <=> 4-methyl-2-oxopentanoate + L-glutamate | cytosol | 2.6.1.42, 2.6.1.6, 2.6.1.67 | 1181774.3.3051_18.peg | -
2-oxoisovalerate dehydrogenase (acylating; 4-methyl-2-oxopentaoate) | 4-methyl-2-oxopentanoate + CoA + NAD+ <=> CO2 + Isovaleryl-CoA + NADH | cytosol | 1.2.1.25 | - | -
3 hydroxyisobutyrate dehydrogenase | 3-hydroxy-2-methylpropanoate + NAD+ => 2-methyl-3-oxopropanoate + H+ + NADH | cytosol | 1.1.1.31 | A17U_RS08950 or A17U_RS17065 | -
(2R,3S)-3-methylmalate:NAD+ oxidoreductase | D-erythro-3-Methylmalate + NAD+ => 2-Oxobutanoate + CO2 + NADH | cytosol | - | 1181774.3.3825.peg | -
(S)-2-Aceto-2-hydroxybutanoate pyruvate-lyase (carboxylating) | 2-Oxobutanoate + Hydroxy ethyl Thiamin diphosphate <=> (S)-2-Aceto-2-hydroxybutanoate + Thiamine diphosphate | cytosol | 2.2.1.6 | 1181774.3.2958_7.peg or 1181774.3.2959_6.peg or 1181774.3.3049_6.peg or 1181774.3.3050_7.peg or 1181774.3.3831_6.peg or 1181774.3.3832_7.peg | -
(S)-2-Aceto-2-hydroxybutanoate isomerase | (S)-2-Aceto-2-hydroxybutanoate <=> (R)-3-Hydroxy-3-methyl-2-oxopentanoate | cytosol | 1.1.1.86, 5.4.99.3 | (A17U_RS09290 or WP_000024951.1) or (A17U_RS09290 or WP_000024951.1) | -
(R)-2,3-Dihydroxy-3-methylpentanoate:NADP+ oxidoreductase | (R)-2,3-Dihydroxy-3-methylpentanoate + NADP+ <=> (R)-3-Hydroxy-3-methyl-2-oxopentanoate + H+ + NADPH | cytosol | 1.1.1.86 | (WP_000024951.1 or A17U_RS09290) or (WP_000024951.1 or A17U_RS09290) | -
ketol-acid reductoisomerase (2-Acetolactate) | (S)-2-Aceto-2-hydroxybutanoate + H+ + NADPH <=> (R)-2,3-Dihydroxy-3-methylpentanoate + NADP+ | cytosol | 1.1.1.86 | 1181774.3.3055.peg | -
Dihydroxy-acid dehydratase (2,3-dihydroxy-3-methylpentanoate) | (R)-2,3-Dihydroxy-3-methylpentanoate => 3-methyl-2-oxopentanoate + H2O | cytosol | 4.2.1.9 | 1181774.3.3052.peg | -
pyruvatethiamin diphosphate acetaldehydetransferase | H+ + Pyruvate + Thiamine diphosphate => CO2 + Hydroxy ethyl Thiamin diphosphate | cytosol | 2.2.1.6 | ((A17U_RS05670 or WP_001252744.1 or A17U_RS09315 or A17U_RS09775) and (A17U_RS09770 or A17U_RS09320 or A17U_RS05675)) or (A17U_RS05505 or WP_000003820.1) or WP_000168467.1 | -
2-Acetolactate pyruvate-lyase (carboxylating) | (S)-2-Acetolactate + Thiamine diphosphate <=> Hydroxy ethyl Thiamin diphosphate + Pyruvate | cytosol | 2.2.1.6 | 1181774.3.2958_7.peg or 1181774.3.2959_6.peg or 1181774.3.3049_6.peg or 1181774.3.3050_7.peg or 1181774.3.3831_6.peg or 1181774.3.3832_7.peg | -
acetolactate synthase | H+ + 2 Pyruvate => (S)-2-Acetolactate + CO2 | cytosol | 2.2.1.6 | WP_000168467.1 | -
(S)-2-Acetolactate isomerase | (S)-2-Acetolactate <=> 2-Oxo-3-hydroxyisovalerate | cytosol | 5.4.99.3, 1.1.1.86 | 1181774.3.3055.peg | -
ketol-acid reductoisomerase (2,3-dihydroxy-3-methylbutanoate) | (R)-2,3-Dihydroxy-3-methylbutanoate + NADP+ <=> 2-Oxo-3-hydroxyisovalerate + H+ + NADPH | cytosol | 1.1.1.86 | 1181774.3.3055.peg | -
ketol-acid reductoisomerase (2,3-dihydroxy-3-methylbutanoate) | (R)-2,3-Dihydroxy-3-methylbutanoate + NADP+ <=> (S)-2-Acetolactate + H+ + NADPH | cytosol | 1.1.1.86 | 1181774.3.3055.peg | -
Lipoamide synthase | S-Acetyldihydrolipoamide + Thiamine diphosphate => Hydroxy ethyl Thiamin diphosphate + lipoamide | cytosol | 1.2.4.1 | WP_000003820.1 or A17U_RS05505 | -
3-isopropylmalate dehydrogenase (EC 1.1.1.85) | 3-Carboxy-2-hydroxy-4-methylpentanoate + NAD+ <=> 3-Carboxy-4-methyl-2-oxopentanoate + H+ + NADH | cytosol | 1.1.1.85 | 1181774.3.3825.peg | -
2-Oxo-4-methyl-3-carboxypentanoate decarboxylation | 3-Carboxy-4-methyl-2-oxopentanoate + H+ => 4-methyl-2-oxopentanoate + CO2 | cytosol | 1.1.1.85 | - | -
3-isopropylmalate dehydratase | 3-Carboxy-2-hydroxy-4-methylpentanoate <=> 2-Isopropylmaleate + H2O | cytosol | 4.2.1.33 | 1181774.3.3823_16.peg or 1181774.3.3824_15.peg | -
2-isopropylmalate hydratase | 2-Isopropylmaleate + H2O <=> 3-Carboxy-3-hydroxy-4-methylpentanoate | cytosol | 4.2.1.33 | 1181774.3.3823_16.peg or 1181774.3.3824_15.peg | -
2-Methylacetyl-CoA thiolase | 2-methylacetoacetyl-CoA(4-) + CoA => Acetyl-CoA + Propanoyl-CoA | cytosol | 2.3.1.16 | A17U_RS17635 or WP_000531919.1 or A17U_RS08955 or A17U_RS17060 or WP_000438702.1 | -
Methylmalonyl Coenzyme A Decarboxylase | H+ + (S)-methylmalonyl-CoA(5-) => CO2 + Propanoyl-CoA | cytosol | 4.1.1.9 | A17U_RS13895 or WP_000122074.1 | -
(2R,3S)-2-methylmalyl-CoA hydro-lyase (2-methylfumaryl-CoA-forming) | L-erythro-3-Methylmalyl-CoA <=> H2O + H+ + Mesaconyl-CoA | cytosol | - | A17U_RS17065 or A17U_RS08950 | -

Genes: WP_000024951.1, A17U_RS09290, 1181774.3.3826.peg, 1181774.3.2958_7.peg, 1181774.3.2959_6.peg, 1181774.3.3049_6.peg, 1181774.3.3050_7.peg, 1181774.3.3831_6.peg, 1181774.3.3832_7.peg, WP_000168467.1, A17U_RS05670, WP_001252744.1, A17U_RS09315, A17U_RS09775, A17U_RS09770, A17U_RS09320, A17U_RS05675, A17U_RS05505, WP_000003820.1, A17U_RS04860, 1181774.3.3055.peg, A17U_RS17420, 1181774.3.3052.peg, A17U_RS08950, A17U_RS17065, 1181774.3.3051_18.peg, 1181774.3.3825.peg, 1181774.3.3823_16.peg, 1181774.3.3824_15.peg, A17U_RS17635, WP_000531919.1, A17U_RS08955, A17U_RS17060, WP_000438702.1, A17U_RS13895, WP_000122074.1, 1181774.3.2848.peg